Gallimonas_sp944367465_corn_gapFilled_adapted (ParkinsonLab/Chicken_microbiome): L-cysteine biosynthesis I
Organism: an organism or community that the file does not name
5 reactions and 2 genes.

reaction | equation | compartment | EC | gene rule | PMID
O3-acetyl-L-serine:hydrogen-sulfide 2-amino-2-carboxyethyltransferase | H2S + O-Acetyl-L-serine -> Acetate + L-Cysteine | cytosol | 2.5.1.47 | k141_670_1122_202 | -
O3-Acetyl-L-serine acetate-lyase (adding hydrogen sulfide) | O-Acetyl-L-serine + H2S2O3 <-> H+ + Acetate + S-sulfocysteine | cytosol | 2.5.1.47 | k141_670_1122_202 | -
cysteine synthase (Selenide) | O-Acetyl-L-serine + Selenide <-> H+ + Acetate + L-Selenocysteine | cytosol | 2.5.1.47 | k141_670_1122_202 | -
O3-Acetyl-L-serine acetate-lyase (adding hydrogen sulfide) | O-Acetyl-L-serine + Selenide -> H+ + Acetate + Selenocysteine | cytosol | 2.5.1.47 | k141_670_1122_202 | -
O3-acetyl-L-serine:thiosulfate 2-amino-2-carboxyethyltransferase (reducing, L-cysteine-forming) | O-Acetyl-L-serine + H2S2O3 + trdrd -> H+ + Acetate + L-Cysteine + Sulfite + trdox | cytosol | 2.5.1.47 | k141_439_6385_7596 or k141_670_1122_202 | -

Genes: k141_670_1122_202, k141_439_6385_7596